Reactions with no subsystem in Saccharomyces cerevisiae S288C (part 58 of 154)
Subsystem of pcYeast (hongzhonglu/Unified_Yeast_GEMs_Database), a genome-scale metabolic model of Saccharomyces cerevisiae S288C. It holds 16594 reactions and 677 genes.

9288. biosynthesis of YDR321W Peptide (YDR321W_translation)
   1566 H2O + 802 ATP + 764 GTP + 7 Ala-tRNA(GCA) + 5 Ala-tRNA(GCC) + 11 Ala-tRNA(GCU) + 7 Arg-tRNA(AGA) + 2 Arg-tRNA(CGU) + 8 Asn-tRNA(AAC) + 12 Asn-tRNA(AAU) + 8 Asp-tRNA(GAC) + 15 Asp-tRNA(GAU) + 13 Gln-tRNA(CAA) + 2 Gln-tRNA(CAG) + 11 Glu-tRNA(GAA) + 8 Glu-tRNA(GAG) + 8 Gly-tRNA(GGC) + 2 Gly-tRNA(GGG) + 17 Gly-tRNA(GGU) + 3 His-tRNA(CAC) + 4 His-tRNA(CAU) + 5 Ile-tRNA(AUA) + 9 Ile-tRNA(AUC) + 20 Ile-tRNA(AUU) + 5 Leu-tRNA(CUA) + Leu-tRNA(CUC) + 2 Leu-tRNA(CUG) + 4 Leu-tRNA(CUU) + 7 Leu-tRNA(UUA) + 11 Leu-tRNA(UUG) + 13 Lys-tRNA(AAA) + 10 Lys-tRNA(AAG) + Met1-tRNA(AUG1) + 6 Met2-tRNA(AUG) + 3 Phe-tRNA(UUC) + 8 Phe-tRNA(UUU) + 9 Pro-tRNA(CCA) + 7 Pro-tRNA(CCU) + 7 Ser-tRNA(AGC) + 6 Ser-tRNA(UCA) + 5 Ser-tRNA(UCC) + 4 Ser-tRNA(UCG) + 10 Ser-tRNA(UCU) + 7 Thr-tRNA(ACC) + 9 Thr-tRNA(ACU) + 5 Tyr-tRNA(UAC) + 12 Tyr-tRNA(UAU) + 2 Val-tRNA(GUA) + 6 Val-tRNA(GUC) + 7 Val-tRNA(GUG) + 15 Val-tRNA(GUU) + 7 Cys-tRNA(UGC) + 3 Cys-tRNA(UGU) + 2 Gly-tRNA(GGA) + 4 Pro-tRNA(CCG) + 3 Ser-tRNA(AGU) + 3 Thr-tRNA(ACG) => 1566 H+ + 1566 phosphate + 802 ADP + 764 GDP + 13 tRNA(AAA) + 8 tRNA(AAC) + 10 tRNA(AAG) + 12 tRNA(AAU) + 7 tRNA(ACC) + 9 tRNA(ACU) + 7 tRNA(AGA) + 7 tRNA(AGC) + 5 tRNA(AUA) + 9 tRNA(AUC) + 6 tRNA(AUG) + tRNA(AUG1) + 20 tRNA(AUU) + 13 tRNA(CAA) + 3 tRNA(CAC) + 2 tRNA(CAG) + 4 tRNA(CAU) + 9 tRNA(CCA) + 7 tRNA(CCU) + 2 tRNA(CGU) + 5 tRNA(CUA) + tRNA(CUC) + 2 tRNA(CUG) + 4 tRNA(CUU) + 11 tRNA(GAA) + 8 tRNA(GAC) + 8 tRNA(GAG) + 15 tRNA(GAU) + 7 tRNA(GCA) + 5 tRNA(GCC) + 11 tRNA(GCU) + 8 tRNA(GGC) + 2 tRNA(GGG) + 17 tRNA(GGU) + 2 tRNA(GUA) + 6 tRNA(GUC) + 7 tRNA(GUG) + 15 tRNA(GUU) + 5 tRNA(UAC) + 12 tRNA(UAU) + 6 tRNA(UCA) + 5 tRNA(UCC) + 4 tRNA(UCG) + 10 tRNA(UCU) + 7 tRNA(UUA) + 3 tRNA(UUC) + 11 tRNA(UUG) + 8 tRNA(UUU) + 3 tRNA(ACG) + 3 tRNA(AGU) + 4 tRNA(CCG) + 2 tRNA(GGA) + 7 tRNA(UGC) + 3 tRNA(UGU) + YDR321W_peptide  (cytoplasm)
   Genes: Ribosome

9289. YDR321W folding (YDR321W_folding_cytoplasm)
   YDR321W_peptide => YDR321W_folding  (cytoplasm)

9290. YDR321W Misfolding (YDR321W_misfolding_cytoplasm)
   YDR321W_folding => YDR321W_misfolding  (cytoplasm)

9291. YDR321W refolding (YDR321W_refolding_cytoplasm)
   YDR321W_misfolding => YDR321W_folding  (cytoplasm)

9292. YDR321W complex formation from its foldings (YDR321W_complex_formation_cytoplasm)
   YDR321W_folding => YDR321W_complex  (cytoplasm)

9293. YDR321W complex degradation_cytoplasm (YDR321W_complex_degradation_cytoplasm)
   YDR321W_complex => YDR321W_subunit  (cytoplasm)

9294. degradation of YDR321W Peptide (YDR321W_subunit_degradation)
   495 H2O + 495 ATP + YDR321W_subunit => 495 H+ + 495 phosphate + 19 L-glutamate + 7 L-methionine + 23 L-alanine + 15 L-glutamine + 495 ADP + 23 L-aspartate + 29 L-glycine + 9 L-arginine + 20 L-asparagine + 35 L-serine + 10 L-cysteine + 7 L-histidine + 34 L-isoleucine + 20 L-proline + 19 L-threonine + 17 L-tyrosine + 30 L-leucine + 23 L-lysine + 11 L-phenylalanine + 30 L-valine  (cytoplasm)
   Genes: Proteasome

9295. YDR321W Misfolding degradation (YDR321W_degradation_misfolding_cytoplasm)
   YDR321W_misfolding => YDR321W_subunit  (cytoplasm)

9296. biosynthesis of YDR322C-A Peptide (YDR322CA_translation)
   443 H2O + 249 ATP + 194 GTP + 2 Ala-tRNA(GCA) + 3 Ala-tRNA(GCC) + 2 Ala-tRNA(GCG) + 2 Ala-tRNA(GCU) + 3 Arg-tRNA(AGA) + 2 Asn-tRNA(AAC) + 5 Asn-tRNA(AAU) + 4 Asp-tRNA(GAU) + 2 Gln-tRNA(CAG) + 5 Glu-tRNA(GAA) + 6 Glu-tRNA(GAG) + Gly-tRNA(GGG) + 2 Gly-tRNA(GGU) + His-tRNA(CAC) + Ile-tRNA(AUA) + 2 Ile-tRNA(AUU) + 2 Leu-tRNA(CUA) + 2 Leu-tRNA(CUG) + Leu-tRNA(CUU) + 6 Leu-tRNA(UUG) + 3 Lys-tRNA(AAA) + 8 Lys-tRNA(AAG) + Met1-tRNA(AUG1) + Met2-tRNA(AUG) + 5 Phe-tRNA(UUU) + 4 Pro-tRNA(CCU) + 2 Ser-tRNA(UCA) + Ser-tRNA(UCC) + Ser-tRNA(UCG) + Ser-tRNA(UCU) + 2 Thr-tRNA(ACA) + Thr-tRNA(ACU) + 3 Tyr-tRNA(UAC) + 3 Val-tRNA(GUA) + Val-tRNA(GUG) + 4 Val-tRNA(GUU) + Cys-tRNA(UGU) => 443 H+ + 443 phosphate + 249 ADP + 194 GDP + 3 tRNA(AAA) + 2 tRNA(AAC) + 8 tRNA(AAG) + 5 tRNA(AAU) + 2 tRNA(ACA) + tRNA(ACU) + 3 tRNA(AGA) + tRNA(AUA) + tRNA(AUG) + tRNA(AUG1) + 2 tRNA(AUU) + tRNA(CAC) + 2 tRNA(CAG) + 4 tRNA(CCU) + 2 tRNA(CUA) + 2 tRNA(CUG) + tRNA(CUU) + 5 tRNA(GAA) + 6 tRNA(GAG) + 4 tRNA(GAU) + 2 tRNA(GCA) + 3 tRNA(GCC) + 2 tRNA(GCG) + 2 tRNA(GCU) + tRNA(GGG) + 2 tRNA(GGU) + 3 tRNA(GUA) + tRNA(GUG) + 4 tRNA(GUU) + 3 tRNA(UAC) + 2 tRNA(UCA) + tRNA(UCC) + tRNA(UCG) + tRNA(UCU) + 6 tRNA(UUG) + 5 tRNA(UUU) + tRNA(UGU) + YDR322C-A_peptide  (cytoplasm)
   Genes: Ribosome

9297. biosynthesis of YDR341C Peptide (YDR341C_translation)
   2477 H2O + 1261 ATP + 1216 GTP + 11 Ala-tRNA(GCA) + 10 Ala-tRNA(GCC) + 4 Ala-tRNA(GCG) + 18 Ala-tRNA(GCU) + 19 Arg-tRNA(AGA) + 7 Arg-tRNA(CGU) + 13 Asn-tRNA(AAC) + 13 Asn-tRNA(AAU) + 12 Asp-tRNA(GAC) + 22 Asp-tRNA(GAU) + 20 Gln-tRNA(CAA) + 4 Gln-tRNA(CAG) + 36 Glu-tRNA(GAA) + 14 Glu-tRNA(GAG) + 7 Gly-tRNA(GGC) + 28 Gly-tRNA(GGU) + 7 His-tRNA(CAC) + 7 His-tRNA(CAU) + Ile-tRNA(AUA) + 18 Ile-tRNA(AUC) + 22 Ile-tRNA(AUU) + 6 Leu-tRNA(CUA) + Leu-tRNA(CUC) + 6 Leu-tRNA(CUG) + 6 Leu-tRNA(CUU) + 24 Leu-tRNA(UUA) + 18 Leu-tRNA(UUG) + 29 Lys-tRNA(AAA) + 22 Lys-tRNA(AAG) + Met1-tRNA(AUG1) + 18 Met2-tRNA(AUG) + 14 Phe-tRNA(UUC) + 15 Phe-tRNA(UUU) + 11 Pro-tRNA(CCA) + 3 Pro-tRNA(CCC) + 5 Pro-tRNA(CCU) + 2 Ser-tRNA(AGC) + 5 Ser-tRNA(UCA) + 5 Ser-tRNA(UCC) + 3 Ser-tRNA(UCG) + 15 Ser-tRNA(UCU) + 8 Thr-tRNA(ACA) + 5 Thr-tRNA(ACC) + 11 Thr-tRNA(ACU) + 9 Trp-tRNA(UGG) + 11 Tyr-tRNA(UAC) + 13 Tyr-tRNA(UAU) + 3 Val-tRNA(GUA) + 8 Val-tRNA(GUC) + 2 Val-tRNA(GUG) + 24 Val-tRNA(GUU) + Arg-tRNA(AGG) + Arg-tRNA(CGC) + Cys-tRNA(UGC) + 2 Cys-tRNA(UGU) + 3 Gly-tRNA(GGA) + Pro-tRNA(CCG) + Ser-tRNA(AGU) + Thr-tRNA(ACG) => 2477 H+ + 2477 phosphate + 1261 ADP + 1216 GDP + 29 tRNA(AAA) + 13 tRNA(AAC) + 22 tRNA(AAG) + 13 tRNA(AAU) + 8 tRNA(ACA) + 5 tRNA(ACC) + 11 tRNA(ACU) + 19 tRNA(AGA) + 2 tRNA(AGC) + tRNA(AUA) + 18 tRNA(AUC) + 18 tRNA(AUG) + tRNA(AUG1) + 22 tRNA(AUU) + 20 tRNA(CAA) + 7 tRNA(CAC) + 4 tRNA(CAG) + 7 tRNA(CAU) + 11 tRNA(CCA) + 3 tRNA(CCC) + 5 tRNA(CCU) + 7 tRNA(CGU) + 6 tRNA(CUA) + tRNA(CUC) + 6 tRNA(CUG) + 6 tRNA(CUU) + 36 tRNA(GAA) + 12 tRNA(GAC) + 14 tRNA(GAG) + 22 tRNA(GAU) + 11 tRNA(GCA) + 10 tRNA(GCC) + 4 tRNA(GCG) + 18 tRNA(GCU) + 7 tRNA(GGC) + 28 tRNA(GGU) + 3 tRNA(GUA) + 8 tRNA(GUC) + 2 tRNA(GUG) + 24 tRNA(GUU) + 11 tRNA(UAC) + 13 tRNA(UAU) + 5 tRNA(UCA) + 5 tRNA(UCC) + 3 tRNA(UCG) + 15 tRNA(UCU) + 9 tRNA(UGG) + 24 tRNA(UUA) + 14 tRNA(UUC) + 18 tRNA(UUG) + 15 tRNA(UUU) + tRNA(ACG) + tRNA(AGG) + tRNA(AGU) + tRNA(CCG) + tRNA(CGC) + 3 tRNA(GGA) + tRNA(UGC) + 2 tRNA(UGU) + YDR341C_peptide  (cytoplasm)
   Genes: Ribosome

9298. YDR341C folding (YDR341C_folding_cytoplasm)
   YDR341C_peptide => YDR341C_folding  (cytoplasm)

9299. YDR341C Misfolding (YDR341C_misfolding_cytoplasm)
   YDR341C_folding => YDR341C_misfolding  (cytoplasm)

9300. YDR341C refolding (YDR341C_refolding_cytoplasm)
   YDR341C_misfolding => YDR341C_folding  (cytoplasm)

9301. YDR341C complex formation from its foldings (YDR341C_complex_formation_cytoplasm)
   YDR341C_folding => YDR341C_complex  (cytoplasm)

9302. YDR341C complex degradation_cytoplasm (YDR341C_complex_degradation_cytoplasm)
   YDR341C_complex => YDR341C_subunit  (cytoplasm)

9303. degradation of YDR341C Peptide (YDR341C_subunit_degradation)
   789 H2O + 789 ATP + YDR341C_subunit => 789 H+ + 789 phosphate + 50 L-glutamate + 19 L-methionine + 43 L-alanine + 24 L-glutamine + 789 ADP + 34 L-aspartate + 38 L-glycine + 28 L-arginine + 26 L-asparagine + 31 L-serine + 3 L-cysteine + 14 L-histidine + 41 L-isoleucine + 20 L-proline + 25 L-threonine + 9 L-tryptophan + 24 L-tyrosine + 61 L-leucine + 51 L-lysine + 29 L-phenylalanine + 37 L-valine  (cytoplasm)
   Genes: Proteasome

9304. YDR341C Misfolding degradation (YDR341C_degradation_misfolding_cytoplasm)
   YDR341C_misfolding => YDR341C_subunit  (cytoplasm)

9305. biosynthesis of YDR342C Peptide (YDR342C_translation)
   2401 H2O + 1259 ATP + 1142 GTP + 5 Ala-tRNA(GCA) + 12 Ala-tRNA(GCC) + 28 Ala-tRNA(GCU) + 13 Arg-tRNA(AGA) + 6 Arg-tRNA(CGU) + 13 Asn-tRNA(AAC) + 5 Asn-tRNA(AAU) + 6 Asp-tRNA(GAC) + 9 Asp-tRNA(GAU) + 12 Gln-tRNA(CAA) + Gln-tRNA(CAG) + 22 Glu-tRNA(GAA) + 7 Glu-tRNA(GAG) + Gly-tRNA(GGC) + 52 Gly-tRNA(GGU) + 3 His-tRNA(CAC) + 3 His-tRNA(CAU) + Ile-tRNA(AUA) + 11 Ile-tRNA(AUC) + 35 Ile-tRNA(AUU) + 3 Leu-tRNA(CUA) + Leu-tRNA(CUC) + 2 Leu-tRNA(CUU) + 8 Leu-tRNA(UUA) + 27 Leu-tRNA(UUG) + 7 Lys-tRNA(AAA) + 19 Lys-tRNA(AAG) + Met1-tRNA(AUG1) + 19 Met2-tRNA(AUG) + 24 Phe-tRNA(UUC) + 11 Phe-tRNA(UUU) + 18 Pro-tRNA(CCA) + 4 Pro-tRNA(CCU) + 2 Ser-tRNA(AGC) + 4 Ser-tRNA(UCA) + 12 Ser-tRNA(UCC) + Ser-tRNA(UCG) + 23 Ser-tRNA(UCU) + 6 Thr-tRNA(ACA) + 8 Thr-tRNA(ACC) + 19 Thr-tRNA(ACU) + 13 Trp-tRNA(UGG) + 13 Tyr-tRNA(UAC) + 12 Tyr-tRNA(UAU) + 2 Val-tRNA(GUA) + 19 Val-tRNA(GUC) + 4 Val-tRNA(GUG) + 29 Val-tRNA(GUU) + Arg-tRNA(AGG) + Cys-tRNA(UGC) + 10 Cys-tRNA(UGU) + 2 Ser-tRNA(AGU) => 2401 H+ + 2401 phosphate + 1259 ADP + 1142 GDP + 7 tRNA(AAA) + 13 tRNA(AAC) + 19 tRNA(AAG) + 5 tRNA(AAU) + 6 tRNA(ACA) + 8 tRNA(ACC) + 19 tRNA(ACU) + 13 tRNA(AGA) + 2 tRNA(AGC) + tRNA(AUA) + 11 tRNA(AUC) + 19 tRNA(AUG) + tRNA(AUG1) + 35 tRNA(AUU) + 12 tRNA(CAA) + 3 tRNA(CAC) + tRNA(CAG) + 3 tRNA(CAU) + 18 tRNA(CCA) + 4 tRNA(CCU) + 6 tRNA(CGU) + 3 tRNA(CUA) + tRNA(CUC) + 2 tRNA(CUU) + 22 tRNA(GAA) + 6 tRNA(GAC) + 7 tRNA(GAG) + 9 tRNA(GAU) + 5 tRNA(GCA) + 12 tRNA(GCC) + 28 tRNA(GCU) + tRNA(GGC) + 52 tRNA(GGU) + 2 tRNA(GUA) + 19 tRNA(GUC) + 4 tRNA(GUG) + 29 tRNA(GUU) + 13 tRNA(UAC) + 12 tRNA(UAU) + 4 tRNA(UCA) + 12 tRNA(UCC) + tRNA(UCG) + 23 tRNA(UCU) + 13 tRNA(UGG) + 8 tRNA(UUA) + 24 tRNA(UUC) + 27 tRNA(UUG) + 11 tRNA(UUU) + tRNA(AGG) + 2 tRNA(AGU) + tRNA(UGC) + 10 tRNA(UGU) + YDR342C_peptide  (cytoplasm)
   Genes: Ribosome

9306. YDR342C folding (YDR342C_folding_cytoplasm)
   YDR342C_peptide => YDR342C_folding  (cytoplasm)

9307. YDR342C Misfolding (YDR342C_misfolding_cytoplasm)
   YDR342C_folding => YDR342C_misfolding  (cytoplasm)

9308. YDR342C refolding (YDR342C_refolding_cytoplasm)
   YDR342C_misfolding => YDR342C_folding  (cytoplasm)

9309. YDR342C complex formation from its foldings (YDR342C_complex_formation_cytoplasm)
   YDR342C_folding => YDR342C_complex  (cytoplasm)

9310. YDR342C complex degradation_cytoplasm (YDR342C_complex_degradation_cytoplasm)
   YDR342C_complex => YDR342C_subunit  (cytoplasm)

9311. degradation of YDR342C Peptide (YDR342C_subunit_degradation)
   741 H2O + 741 ATP + YDR342C_subunit => 741 H+ + 741 phosphate + 29 L-glutamate + 20 L-methionine + 45 L-alanine + 13 L-glutamine + 741 ADP + 15 L-aspartate + 53 L-glycine + 20 L-arginine + 18 L-asparagine + 44 L-serine + 11 L-cysteine + 6 L-histidine + 47 L-isoleucine + 22 L-proline + 33 L-threonine + 13 L-tryptophan + 25 L-tyrosine + 41 L-leucine + 26 L-lysine + 35 L-phenylalanine + 54 L-valine  (cytoplasm)
   Genes: Proteasome

9312. YDR342C Misfolding degradation (YDR342C_degradation_misfolding_cytoplasm)
   YDR342C_misfolding => YDR342C_subunit  (cytoplasm)

9313. biosynthesis of YDR343C Peptide (YDR343C_translation)
   2348 H2O + 1206 ATP + 1142 GTP + 5 Ala-tRNA(GCA) + 12 Ala-tRNA(GCC) + 29 Ala-tRNA(GCU) + 13 Arg-tRNA(AGA) + 6 Arg-tRNA(CGU) + 13 Asn-tRNA(AAC) + 5 Asn-tRNA(AAU) + 5 Asp-tRNA(GAC) + 10 Asp-tRNA(GAU) + 12 Gln-tRNA(CAA) + Gln-tRNA(CAG) + 22 Glu-tRNA(GAA) + 7 Glu-tRNA(GAG) + Gly-tRNA(GGC) + 52 Gly-tRNA(GGU) + 3 His-tRNA(CAC) + 3 His-tRNA(CAU) + Ile-tRNA(AUA) + 11 Ile-tRNA(AUC) + 35 Ile-tRNA(AUU) + 3 Leu-tRNA(CUA) + Leu-tRNA(CUC) + 2 Leu-tRNA(CUU) + 8 Leu-tRNA(UUA) + 27 Leu-tRNA(UUG) + 7 Lys-tRNA(AAA) + 19 Lys-tRNA(AAG) + Met1-tRNA(AUG1) + 19 Met2-tRNA(AUG) + 24 Phe-tRNA(UUC) + 11 Phe-tRNA(UUU) + 18 Pro-tRNA(CCA) + 4 Pro-tRNA(CCU) + 2 Ser-tRNA(AGC) + 4 Ser-tRNA(UCA) + 11 Ser-tRNA(UCC) + Ser-tRNA(UCG) + 24 Ser-tRNA(UCU) + 6 Thr-tRNA(ACA) + 8 Thr-tRNA(ACC) + 18 Thr-tRNA(ACU) + 13 Trp-tRNA(UGG) + 13 Tyr-tRNA(UAC) + 12 Tyr-tRNA(UAU) + 2 Val-tRNA(GUA) + 19 Val-tRNA(GUC) + 4 Val-tRNA(GUG) + 29 Val-tRNA(GUU) + Arg-tRNA(AGG) + Cys-tRNA(UGC) + 10 Cys-tRNA(UGU) + 2 Ser-tRNA(AGU) => 2348 H+ + 2348 phosphate + 1206 ADP + 1142 GDP + 7 tRNA(AAA) + 13 tRNA(AAC) + 19 tRNA(AAG) + 5 tRNA(AAU) + 6 tRNA(ACA) + 8 tRNA(ACC) + 18 tRNA(ACU) + 13 tRNA(AGA) + 2 tRNA(AGC) + tRNA(AUA) + 11 tRNA(AUC) + 19 tRNA(AUG) + tRNA(AUG1) + 35 tRNA(AUU) + 12 tRNA(CAA) + 3 tRNA(CAC) + tRNA(CAG) + 3 tRNA(CAU) + 18 tRNA(CCA) + 4 tRNA(CCU) + 6 tRNA(CGU) + 3 tRNA(CUA) + tRNA(CUC) + 2 tRNA(CUU) + 22 tRNA(GAA) + 5 tRNA(GAC) + 7 tRNA(GAG) + 10 tRNA(GAU) + 5 tRNA(GCA) + 12 tRNA(GCC) + 29 tRNA(GCU) + tRNA(GGC) + 52 tRNA(GGU) + 2 tRNA(GUA) + 19 tRNA(GUC) + 4 tRNA(GUG) + 29 tRNA(GUU) + 13 tRNA(UAC) + 12 tRNA(UAU) + 4 tRNA(UCA) + 11 tRNA(UCC) + tRNA(UCG) + 24 tRNA(UCU) + 13 tRNA(UGG) + 8 tRNA(UUA) + 24 tRNA(UUC) + 27 tRNA(UUG) + 11 tRNA(UUU) + tRNA(AGG) + 2 tRNA(AGU) + tRNA(UGC) + 10 tRNA(UGU) + YDR343C_peptide  (cytoplasm)
   Genes: Ribosome

9314. YDR343C folding (YDR343C_folding_cytoplasm)
   YDR343C_peptide => YDR343C_folding  (cytoplasm)

9315. YDR343C Misfolding (YDR343C_misfolding_cytoplasm)
   YDR343C_folding => YDR343C_misfolding  (cytoplasm)

9316. YDR343C refolding (YDR343C_refolding_cytoplasm)
   YDR343C_misfolding => YDR343C_folding  (cytoplasm)

9317. YDR343C complex formation from its foldings (YDR343C_complex_formation_cytoplasm)
   YDR343C_folding => YDR343C_complex  (cytoplasm)

9318. YDR343C complex degradation_cytoplasm (YDR343C_complex_degradation_cytoplasm)
   YDR343C_complex => YDR343C_subunit  (cytoplasm)

9319. degradation of YDR343C Peptide (YDR343C_subunit_degradation)
   741 H2O + 741 ATP + YDR343C_subunit => 741 H+ + 741 phosphate + 29 L-glutamate + 20 L-methionine + 46 L-alanine + 13 L-glutamine + 741 ADP + 15 L-aspartate + 53 L-glycine + 20 L-arginine + 18 L-asparagine + 44 L-serine + 11 L-cysteine + 6 L-histidine + 47 L-isoleucine + 22 L-proline + 32 L-threonine + 13 L-tryptophan + 25 L-tyrosine + 41 L-leucine + 26 L-lysine + 35 L-phenylalanine + 54 L-valine  (cytoplasm)
   Genes: Proteasome

9320. YDR343C Misfolding degradation (YDR343C_degradation_misfolding_cytoplasm)
   YDR343C_misfolding => YDR343C_subunit  (cytoplasm)

9321. biosynthesis of YDR345C Peptide (YDR345C_translation)
   2311 H2O + 1175 ATP + 1136 GTP + 6 Ala-tRNA(GCA) + 11 Ala-tRNA(GCC) + 25 Ala-tRNA(GCU) + 11 Arg-tRNA(AGA) + 6 Arg-tRNA(CGU) + 15 Asn-tRNA(AAC) + 9 Asn-tRNA(AAU) + 5 Asp-tRNA(GAC) + 14 Asp-tRNA(GAU) + 16 Gln-tRNA(CAA) + 2 Gln-tRNA(CAG) + 18 Glu-tRNA(GAA) + 4 Glu-tRNA(GAG) + 2 Gly-tRNA(GGC) + 54 Gly-tRNA(GGU) + 3 His-tRNA(CAU) + Ile-tRNA(AUA) + 9 Ile-tRNA(AUC) + 31 Ile-tRNA(AUU) + 3 Leu-tRNA(CUA) + 2 Leu-tRNA(CUG) + 2 Leu-tRNA(CUU) + 6 Leu-tRNA(UUA) + 23 Leu-tRNA(UUG) + 9 Lys-tRNA(AAA) + 15 Lys-tRNA(AAG) + Met1-tRNA(AUG1) + 24 Met2-tRNA(AUG) + 34 Phe-tRNA(UUC) + 9 Phe-tRNA(UUU) + 16 Pro-tRNA(CCA) + 4 Pro-tRNA(CCU) + Ser-tRNA(AGC) + 6 Ser-tRNA(UCA) + 8 Ser-tRNA(UCC) + 2 Ser-tRNA(UCG) + 20 Ser-tRNA(UCU) + 3 Thr-tRNA(ACA) + 7 Thr-tRNA(ACC) + 21 Thr-tRNA(ACU) + 11 Trp-tRNA(UGG) + 17 Tyr-tRNA(UAC) + 11 Tyr-tRNA(UAU) + 3 Val-tRNA(GUA) + 14 Val-tRNA(GUC) + 3 Val-tRNA(GUG) + 29 Val-tRNA(GUU) + Cys-tRNA(UGC) + 14 Cys-tRNA(UGU) + Gly-tRNA(GGA) + Pro-tRNA(CCG) + 4 Ser-tRNA(AGU) => 2311 H+ + 2311 phosphate + 1175 ADP + 1136 GDP + 9 tRNA(AAA) + 15 tRNA(AAC) + 15 tRNA(AAG) + 9 tRNA(AAU) + 3 tRNA(ACA) + 7 tRNA(ACC) + 21 tRNA(ACU) + 11 tRNA(AGA) + tRNA(AGC) + tRNA(AUA) + 9 tRNA(AUC) + 24 tRNA(AUG) + tRNA(AUG1) + 31 tRNA(AUU) + 16 tRNA(CAA) + 2 tRNA(CAG) + 3 tRNA(CAU) + 16 tRNA(CCA) + 4 tRNA(CCU) + 6 tRNA(CGU) + 3 tRNA(CUA) + 2 tRNA(CUG) + 2 tRNA(CUU) + 18 tRNA(GAA) + 5 tRNA(GAC) + 4 tRNA(GAG) + 14 tRNA(GAU) + 6 tRNA(GCA) + 11 tRNA(GCC) + 25 tRNA(GCU) + 2 tRNA(GGC) + 54 tRNA(GGU) + 3 tRNA(GUA) + 14 tRNA(GUC) + 3 tRNA(GUG) + 29 tRNA(GUU) + 17 tRNA(UAC) + 11 tRNA(UAU) + 6 tRNA(UCA) + 8 tRNA(UCC) + 2 tRNA(UCG) + 20 tRNA(UCU) + 11 tRNA(UGG) + 6 tRNA(UUA) + 34 tRNA(UUC) + 23 tRNA(UUG) + 9 tRNA(UUU) + 4 tRNA(AGU) + tRNA(CCG) + tRNA(GGA) + tRNA(UGC) + 14 tRNA(UGU) + YDR345C_peptide  (cytoplasm)
   Genes: Ribosome

9322. YDR345C folding (YDR345C_folding_cytoplasm)
   YDR345C_peptide => YDR345C_folding  (cytoplasm)

9323. YDR345C Misfolding (YDR345C_misfolding_cytoplasm)
   YDR345C_folding => YDR345C_misfolding  (cytoplasm)

9324. YDR345C refolding (YDR345C_refolding_cytoplasm)
   YDR345C_misfolding => YDR345C_folding  (cytoplasm)

9325. YDR345C complex formation from its foldings (YDR345C_complex_formation_cytoplasm)
   YDR345C_folding => YDR345C_complex  (cytoplasm)

9326. YDR345C complex degradation_cytoplasm (YDR345C_complex_degradation_cytoplasm)
   YDR345C_complex => YDR345C_subunit  (cytoplasm)

9327. degradation of YDR345C Peptide (YDR345C_subunit_degradation)
   737 H2O + 737 ATP + YDR345C_subunit => 737 H+ + 737 phosphate + 22 L-glutamate + 25 L-methionine + 42 L-alanine + 18 L-glutamine + 737 ADP + 19 L-aspartate + 57 L-glycine + 17 L-arginine + 24 L-asparagine + 41 L-serine + 15 L-cysteine + 3 L-histidine + 41 L-isoleucine + 21 L-proline + 31 L-threonine + 11 L-tryptophan + 28 L-tyrosine + 36 L-leucine + 24 L-lysine + 43 L-phenylalanine + 49 L-valine  (cytoplasm)
   Genes: Proteasome

9328. YDR345C Misfolding degradation (YDR345C_degradation_misfolding_cytoplasm)
   YDR345C_misfolding => YDR345C_subunit  (cytoplasm)

9329. biosynthesis of YDR353W Peptide (YDR353W_translation)
   1341 H2O + 701 ATP + 640 GTP + 6 Ala-tRNA(GCA) + 11 Ala-tRNA(GCC) + 3 Ala-tRNA(GCG) + 16 Ala-tRNA(GCU) + 6 Arg-tRNA(AGA) + 2 Arg-tRNA(CGU) + 8 Asn-tRNA(AAC) + 2 Asn-tRNA(AAU) + 6 Asp-tRNA(GAC) + 9 Asp-tRNA(GAU) + 5 Gln-tRNA(CAA) + 3 Gln-tRNA(CAG) + 21 Glu-tRNA(GAA) + 3 Glu-tRNA(GAG) + 10 Gly-tRNA(GGC) + Gly-tRNA(GGG) + 17 Gly-tRNA(GGU) + 3 His-tRNA(CAC) + 2 His-tRNA(CAU) + Ile-tRNA(AUA) + 8 Ile-tRNA(AUC) + 13 Ile-tRNA(AUU) + 6 Leu-tRNA(CUA) + 2 Leu-tRNA(CUG) + 2 Leu-tRNA(CUU) + 4 Leu-tRNA(UUA) + 10 Leu-tRNA(UUG) + 12 Lys-tRNA(AAA) + 12 Lys-tRNA(AAG) + Met1-tRNA(AUG1) + 8 Met2-tRNA(AUG) + 6 Phe-tRNA(UUC) + 5 Phe-tRNA(UUU) + 10 Pro-tRNA(CCA) + Pro-tRNA(CCC) + Pro-tRNA(CCU) + 3 Ser-tRNA(AGC) + 3 Ser-tRNA(UCA) + 5 Ser-tRNA(UCC) + 8 Ser-tRNA(UCU) + 5 Thr-tRNA(ACA) + 9 Thr-tRNA(ACC) + 11 Thr-tRNA(ACU) + 2 Trp-tRNA(UGG) + 6 Tyr-tRNA(UAC) + 3 Tyr-tRNA(UAU) + 7 Val-tRNA(GUC) + 3 Val-tRNA(GUG) + 7 Val-tRNA(GUU) + 2 Arg-tRNA(AGG) + 4 Cys-tRNA(UGU) + Gly-tRNA(GGA) + Pro-tRNA(CCG) + 3 Thr-tRNA(ACG) => 1341 H+ + 1341 phosphate + 701 ADP + 640 GDP + 12 tRNA(AAA) + 8 tRNA(AAC) + 12 tRNA(AAG) + 2 tRNA(AAU) + 5 tRNA(ACA) + 9 tRNA(ACC) + 11 tRNA(ACU) + 6 tRNA(AGA) + 3 tRNA(AGC) + tRNA(AUA) + 8 tRNA(AUC) + 8 tRNA(AUG) + tRNA(AUG1) + 13 tRNA(AUU) + 5 tRNA(CAA) + 3 tRNA(CAC) + 3 tRNA(CAG) + 2 tRNA(CAU) + 10 tRNA(CCA) + tRNA(CCC) + tRNA(CCU) + 2 tRNA(CGU) + 6 tRNA(CUA) + 2 tRNA(CUG) + 2 tRNA(CUU) + 21 tRNA(GAA) + 6 tRNA(GAC) + 3 tRNA(GAG) + 9 tRNA(GAU) + 6 tRNA(GCA) + 11 tRNA(GCC) + 3 tRNA(GCG) + 16 tRNA(GCU) + 10 tRNA(GGC) + tRNA(GGG) + 17 tRNA(GGU) + 7 tRNA(GUC) + 3 tRNA(GUG) + 7 tRNA(GUU) + 6 tRNA(UAC) + 3 tRNA(UAU) + 3 tRNA(UCA) + 5 tRNA(UCC) + 8 tRNA(UCU) + 2 tRNA(UGG) + 4 tRNA(UUA) + 6 tRNA(UUC) + 10 tRNA(UUG) + 5 tRNA(UUU) + 3 tRNA(ACG) + 2 tRNA(AGG) + tRNA(CCG) + tRNA(GGA) + 4 tRNA(UGU) + YDR353W_peptide  (cytoplasm)
   Genes: Ribosome

9330. YDR353W folding (YDR353W_folding_cytoplasm)
   YDR353W_peptide => YDR353W_folding  (cytoplasm)

9331. YDR353W Misfolding (YDR353W_misfolding_cytoplasm)
   YDR353W_folding => YDR353W_misfolding  (cytoplasm)

9332. YDR353W refolding (YDR353W_refolding_cytoplasm)
   YDR353W_misfolding => YDR353W_folding  (cytoplasm)

9333. YDR353W_YGR209C complex formation from its foldings (YDR353W_YGR209C_complex_formation_cytoplasm)
   YGR209C_folding + YDR353W_folding => YDR353W YGR209C complex  (cytoplasm)

9334. YDR353W_YGR209C complex degradation_cytoplasm (YDR353W_YGR209C_complex_degradation_cytoplasm)
   YDR353W YGR209C complex => YDR353W_subunit + YGR209C_subunit  (cytoplasm)

9335. degradation of YDR353W Peptide (YDR353W_subunit_degradation)
   414 H2O + 414 ATP + YDR353W_subunit => 414 H+ + 414 phosphate + 24 L-glutamate + 9 L-methionine + 36 L-alanine + 8 L-glutamine + 414 ADP + 15 L-aspartate + 29 L-glycine + 10 L-arginine + 10 L-asparagine + 19 L-serine + 4 L-cysteine + 5 L-histidine + 22 L-isoleucine + 13 L-proline + 28 L-threonine + 2 L-tryptophan + 9 L-tyrosine + 24 L-leucine + 24 L-lysine + 11 L-phenylalanine + 17 L-valine  (cytoplasm)
   Genes: Proteasome

9336. degradation of YGR209C Peptide (YGR209C_subunit_degradation)
   135 H2O + 135 ATP + YGR209C_subunit => 135 H+ + 135 phosphate + 6 L-glutamate + 4 L-methionine + 15 L-alanine + 4 L-glutamine + 135 ADP + 7 L-aspartate + 5 L-glycine + L-arginine + 2 L-asparagine + 9 L-serine + 2 L-cysteine + 5 L-isoleucine + 4 L-proline + 4 L-threonine + L-tryptophan + 4 L-tyrosine + 5 L-leucine + 9 L-lysine + 5 L-phenylalanine + 12 L-valine  (cytoplasm)
   Genes: Proteasome

9337. YDR353W_YLR043C complex formation from its foldings (YDR353W_YLR043C_complex_formation_cytoplasm)
   YLR043C_folding + YDR353W_folding => YDR353W YLR043C complex  (cytoplasm)

9338. YDR353W_YLR043C complex degradation_cytoplasm (YDR353W_YLR043C_complex_degradation_cytoplasm)
   YDR353W YLR043C complex => YDR353W_subunit + YLR043C_subunit  (cytoplasm)

9339. degradation of YLR043C Peptide (YLR043C_subunit_degradation)
   133 H2O + 133 ATP + YLR043C_subunit => 133 H+ + 133 phosphate + 6 L-glutamate + 4 L-methionine + 16 L-alanine + 6 L-glutamine + 133 ADP + 7 L-aspartate + 4 L-glycine + 4 L-asparagine + 4 L-serine + 2 L-cysteine + 5 L-isoleucine + 5 L-proline + 4 L-threonine + L-tryptophan + 3 L-tyrosine + 6 L-leucine + 10 L-lysine + 6 L-phenylalanine + 10 L-valine  (cytoplasm)
   Genes: Proteasome

9340. YDR353W complex formation from its foldings (YDR353W_complex_formation_cytoplasm)
   2 YDR353W_folding => YDR353W_complex  (cytoplasm)

9341. YDR353W complex degradation_cytoplasm (YDR353W_complex_degradation_cytoplasm)
   YDR353W_complex => 2 YDR353W_subunit  (cytoplasm)

9342. YDR353W Misfolding degradation (YDR353W_degradation_misfolding_cytoplasm)
   YDR353W_misfolding => YDR353W_subunit  (cytoplasm)

9343. biosynthesis of YDR354W Peptide (YDR354W_translation)
   1706 H2O + 944 ATP + 762 GTP + 4 Ala-tRNA(GCA) + 5 Ala-tRNA(GCC) + 5 Ala-tRNA(GCG) + 11 Ala-tRNA(GCU) + 4 Arg-tRNA(AGA) + Arg-tRNA(CGU) + 4 Asn-tRNA(AAC) + 10 Asn-tRNA(AAU) + 9 Asp-tRNA(GAC) + 10 Asp-tRNA(GAU) + 4 Gln-tRNA(CAA) + 3 Gln-tRNA(CAG) + 18 Glu-tRNA(GAA) + 4 Glu-tRNA(GAG) + 8 Gly-tRNA(GGC) + 2 Gly-tRNA(GGG) + 9 Gly-tRNA(GGU) + 10 His-tRNA(CAC) + 7 His-tRNA(CAU) + 7 Ile-tRNA(AUA) + 5 Ile-tRNA(AUC) + 10 Ile-tRNA(AUU) + 8 Leu-tRNA(CUA) + 2 Leu-tRNA(CUC) + 2 Leu-tRNA(CUG) + 11 Leu-tRNA(CUU) + 13 Leu-tRNA(UUA) + 13 Leu-tRNA(UUG) + 12 Lys-tRNA(AAA) + 16 Lys-tRNA(AAG) + Met1-tRNA(AUG1) + 5 Met2-tRNA(AUG) + 4 Phe-tRNA(UUC) + 9 Phe-tRNA(UUU) + 4 Pro-tRNA(CCA) + 2 Pro-tRNA(CCC) + 8 Pro-tRNA(CCU) + 7 Ser-tRNA(AGC) + 4 Ser-tRNA(UCA) + 9 Ser-tRNA(UCC) + 4 Ser-tRNA(UCG) + 8 Ser-tRNA(UCU) + 5 Thr-tRNA(ACA) + 4 Thr-tRNA(ACC) + 9 Thr-tRNA(ACU) + 4 Trp-tRNA(UGG) + 6 Tyr-tRNA(UAC) + 5 Tyr-tRNA(UAU) + 6 Val-tRNA(GUA) + 2 Val-tRNA(GUC) + 4 Val-tRNA(GUG) + 13 Val-tRNA(GUU) + Arg-tRNA(CGC) + 5 Cys-tRNA(UGU) + 10 Gly-tRNA(GGA) + 5 Pro-tRNA(CCG) + 6 Ser-tRNA(AGU) + 3 Thr-tRNA(ACG) => 1706 H+ + 1706 phosphate + 944 ADP + 762 GDP + 12 tRNA(AAA) + 4 tRNA(AAC) + 16 tRNA(AAG) + 10 tRNA(AAU) + 5 tRNA(ACA) + 4 tRNA(ACC) + 9 tRNA(ACU) + 4 tRNA(AGA) + 7 tRNA(AGC) + 7 tRNA(AUA) + 5 tRNA(AUC) + 5 tRNA(AUG) + tRNA(AUG1) + 10 tRNA(AUU) + 4 tRNA(CAA) + 10 tRNA(CAC) + 3 tRNA(CAG) + 7 tRNA(CAU) + 4 tRNA(CCA) + 2 tRNA(CCC) + 8 tRNA(CCU) + tRNA(CGU) + 8 tRNA(CUA) + 2 tRNA(CUC) + 2 tRNA(CUG) + 11 tRNA(CUU) + 18 tRNA(GAA) + 9 tRNA(GAC) + 4 tRNA(GAG) + 10 tRNA(GAU) + 4 tRNA(GCA) + 5 tRNA(GCC) + 5 tRNA(GCG) + 11 tRNA(GCU) + 8 tRNA(GGC) + 2 tRNA(GGG) + 9 tRNA(GGU) + 6 tRNA(GUA) + 2 tRNA(GUC) + 4 tRNA(GUG) + 13 tRNA(GUU) + 6 tRNA(UAC) + 5 tRNA(UAU) + 4 tRNA(UCA) + 9 tRNA(UCC) + 4 tRNA(UCG) + 8 tRNA(UCU) + 4 tRNA(UGG) + 13 tRNA(UUA) + 4 tRNA(UUC) + 13 tRNA(UUG) + 9 tRNA(UUU) + 3 tRNA(ACG) + 6 tRNA(AGU) + 5 tRNA(CCG) + tRNA(CGC) + 10 tRNA(GGA) + 5 tRNA(UGU) + YDR354W_peptide  (cytoplasm)
   Genes: Ribosome

9344. YDR354W folding (YDR354W_folding_cytoplasm)
   YDR354W_peptide => YDR354W_folding  (cytoplasm)

9345. YDR354W Misfolding (YDR354W_misfolding_cytoplasm)
   YDR354W_folding => YDR354W_misfolding  (cytoplasm)

9346. YDR354W refolding (YDR354W_refolding_cytoplasm)
   YDR354W_misfolding => YDR354W_folding  (cytoplasm)

9347. YDR354W complex formation from its foldings (YDR354W_complex_formation_cytoplasm)
   YDR354W_folding => YDR354W_complex  (cytoplasm)

9348. YDR354W complex degradation_cytoplasm (YDR354W_complex_degradation_cytoplasm)
   YDR354W_complex => YDR354W_subunit  (cytoplasm)

9349. degradation of YDR354W Peptide (YDR354W_subunit_degradation)
   494 H2O + 494 ATP + YDR354W_subunit => 494 H+ + 494 phosphate + 22 L-glutamate + 6 L-methionine + 25 L-alanine + 7 L-glutamine + 494 ADP + 19 L-aspartate + 29 L-glycine + 6 L-arginine + 14 L-asparagine + 38 L-serine + 5 L-cysteine + 17 L-histidine + 22 L-isoleucine + 19 L-proline + 21 L-threonine + 4 L-tryptophan + 11 L-tyrosine + 49 L-leucine + 28 L-lysine + 13 L-phenylalanine + 25 L-valine  (cytoplasm)
   Genes: Proteasome

9350. YDR354W Misfolding degradation (YDR354W_degradation_misfolding_cytoplasm)
   YDR354W_misfolding => YDR354W_subunit  (cytoplasm)

9351. biosynthesis of YDR367W Peptide (YDR367W_translation)
   996 H2O + 552 ATP + 444 GTP + 6 Ala-tRNA(GCA) + 3 Ala-tRNA(GCU) + 2 Arg-tRNA(AGA) + Arg-tRNA(CGU) + 6 Asn-tRNA(AAC) + 4 Asn-tRNA(AAU) + 2 Asp-tRNA(GAC) + 6 Asp-tRNA(GAU) + 9 Gln-tRNA(CAA) + 6 Glu-tRNA(GAA) + 2 Glu-tRNA(GAG) + 2 Gly-tRNA(GGG) + 7 Gly-tRNA(GGU) + 2 His-tRNA(CAC) + 2 His-tRNA(CAU) + 4 Ile-tRNA(AUA) + 3 Ile-tRNA(AUC) + 12 Ile-tRNA(AUU) + 6 Leu-tRNA(CUA) + 4 Leu-tRNA(CUG) + 5 Leu-tRNA(CUU) + 7 Leu-tRNA(UUA) + 12 Leu-tRNA(UUG) + 7 Lys-tRNA(AAA) + 6 Lys-tRNA(AAG) + Met1-tRNA(AUG1) + 3 Met2-tRNA(AUG) + 6 Phe-tRNA(UUC) + 10 Phe-tRNA(UUU) + 3 Pro-tRNA(CCA) + Pro-tRNA(CCC) + Pro-tRNA(CCU) + 2 Ser-tRNA(AGC) + 3 Ser-tRNA(UCA) + 2 Ser-tRNA(UCC) + 3 Ser-tRNA(UCG) + 3 Ser-tRNA(UCU) + 4 Thr-tRNA(ACA) + 5 Thr-tRNA(ACC) + 5 Thr-tRNA(ACU) + 6 Trp-tRNA(UGG) + 3 Tyr-tRNA(UAC) + 7 Tyr-tRNA(UAU) + 5 Val-tRNA(GUA) + Val-tRNA(GUC) + Val-tRNA(GUG) + 3 Val-tRNA(GUU) + 2 Arg-tRNA(AGG) + 2 Cys-tRNA(UGC) + 3 Cys-tRNA(UGU) + Gly-tRNA(GGA) + 2 Pro-tRNA(CCG) + 4 Ser-tRNA(AGU) + 3 Thr-tRNA(ACG) => 996 H+ + 996 phosphate + 552 ADP + 444 GDP + 7 tRNA(AAA) + 6 tRNA(AAC) + 6 tRNA(AAG) + 4 tRNA(AAU) + 4 tRNA(ACA) + 5 tRNA(ACC) + 5 tRNA(ACU) + 2 tRNA(AGA) + 2 tRNA(AGC) + 4 tRNA(AUA) + 3 tRNA(AUC) + 3 tRNA(AUG) + tRNA(AUG1) + 12 tRNA(AUU) + 9 tRNA(CAA) + 2 tRNA(CAC) + 2 tRNA(CAU) + 3 tRNA(CCA) + tRNA(CCC) + tRNA(CCU) + tRNA(CGU) + 6 tRNA(CUA) + 4 tRNA(CUG) + 5 tRNA(CUU) + 6 tRNA(GAA) + 2 tRNA(GAC) + 2 tRNA(GAG) + 6 tRNA(GAU) + 6 tRNA(GCA) + 3 tRNA(GCU) + 2 tRNA(GGG) + 7 tRNA(GGU) + 5 tRNA(GUA) + tRNA(GUC) + tRNA(GUG) + 3 tRNA(GUU) + 3 tRNA(UAC) + 7 tRNA(UAU) + 3 tRNA(UCA) + 2 tRNA(UCC) + 3 tRNA(UCG) + 3 tRNA(UCU) + 6 tRNA(UGG) + 7 tRNA(UUA) + 6 tRNA(UUC) + 12 tRNA(UUG) + 10 tRNA(UUU) + 3 tRNA(ACG) + 2 tRNA(AGG) + 4 tRNA(AGU) + 2 tRNA(CCG) + tRNA(GGA) + 2 tRNA(UGC) + 3 tRNA(UGU) + YDR367W_peptide  (cytoplasm)
   Genes: Ribosome

9352. biosynthesis of YDR368W Peptide (YDR368W_translation)
   1317 H2O + 691 ATP + 626 GTP + 3 Ala-tRNA(GCA) + 5 Ala-tRNA(GCC) + Ala-tRNA(GCG) + 13 Ala-tRNA(GCU) + 6 Arg-tRNA(AGA) + 3 Arg-tRNA(CGU) + 7 Asn-tRNA(AAC) + 11 Asn-tRNA(AAU) + 5 Asp-tRNA(GAC) + 11 Asp-tRNA(GAU) + 7 Gln-tRNA(CAA) + Gln-tRNA(CAG) + 15 Glu-tRNA(GAA) + 6 Glu-tRNA(GAG) + 7 Gly-tRNA(GGC) + Gly-tRNA(GGG) + 8 Gly-tRNA(GGU) + 2 His-tRNA(CAC) + 4 His-tRNA(CAU) + 4 Ile-tRNA(AUC) + 21 Ile-tRNA(AUU) + 7 Leu-tRNA(CUA) + 4 Leu-tRNA(CUG) + 2 Leu-tRNA(CUU) + 6 Leu-tRNA(UUA) + 10 Leu-tRNA(UUG) + 12 Lys-tRNA(AAA) + 14 Lys-tRNA(AAG) + Met1-tRNA(AUG1) + 4 Met2-tRNA(AUG) + 5 Phe-tRNA(UUC) + 6 Phe-tRNA(UUU) + 11 Pro-tRNA(CCA) + 6 Pro-tRNA(CCU) + Ser-tRNA(UCA) + 6 Ser-tRNA(UCC) + Ser-tRNA(UCG) + 7 Ser-tRNA(UCU) + 3 Thr-tRNA(ACA) + Thr-tRNA(ACC) + 11 Thr-tRNA(ACU) + 7 Trp-tRNA(UGG) + 4 Tyr-tRNA(UAC) + 3 Tyr-tRNA(UAU) + 3 Val-tRNA(GUA) + 3 Val-tRNA(GUC) + 4 Val-tRNA(GUG) + 14 Val-tRNA(GUU) + Arg-tRNA(AGG) + Cys-tRNA(UGC) + Cys-tRNA(UGU) + 3 Gly-tRNA(GGA) + Pro-tRNA(CCG) + 4 Ser-tRNA(AGU) + 4 Thr-tRNA(ACG) => 1317 H+ + 1317 phosphate + 691 ADP + 626 GDP + 12 tRNA(AAA) + 7 tRNA(AAC) + 14 tRNA(AAG) + 11 tRNA(AAU) + 3 tRNA(ACA) + tRNA(ACC) + 11 tRNA(ACU) + 6 tRNA(AGA) + 4 tRNA(AUC) + 4 tRNA(AUG) + tRNA(AUG1) + 21 tRNA(AUU) + 7 tRNA(CAA) + 2 tRNA(CAC) + tRNA(CAG) + 4 tRNA(CAU) + 11 tRNA(CCA) + 6 tRNA(CCU) + 3 tRNA(CGU) + 7 tRNA(CUA) + 4 tRNA(CUG) + 2 tRNA(CUU) + 15 tRNA(GAA) + 5 tRNA(GAC) + 6 tRNA(GAG) + 11 tRNA(GAU) + 3 tRNA(GCA) + 5 tRNA(GCC) + tRNA(GCG) + 13 tRNA(GCU) + 7 tRNA(GGC) + tRNA(GGG) + 8 tRNA(GGU) + 3 tRNA(GUA) + 3 tRNA(GUC) + 4 tRNA(GUG) + 14 tRNA(GUU) + 4 tRNA(UAC) + 3 tRNA(UAU) + tRNA(UCA) + 6 tRNA(UCC) + tRNA(UCG) + 7 tRNA(UCU) + 7 tRNA(UGG) + 6 tRNA(UUA) + 5 tRNA(UUC) + 10 tRNA(UUG) + 6 tRNA(UUU) + 4 tRNA(ACG) + tRNA(AGG) + 4 tRNA(AGU) + tRNA(CCG) + 3 tRNA(GGA) + tRNA(UGC) + tRNA(UGU) + YDR368W_peptide  (cytoplasm)
   Genes: Ribosome

9353. YDR368W folding (YDR368W_folding_cytoplasm)
   YDR368W_peptide => YDR368W_folding  (cytoplasm)

9354. YDR368W Misfolding (YDR368W_misfolding_cytoplasm)
   YDR368W_folding => YDR368W_misfolding  (cytoplasm)

9355. YDR368W refolding (YDR368W_refolding_cytoplasm)
   YDR368W_misfolding => YDR368W_folding  (cytoplasm)

9356. YDR368W complex formation from its foldings (YDR368W_complex_formation_cytoplasm)
   YDR368W_folding => YDR368W_complex  (cytoplasm)

9357. YDR368W complex degradation_cytoplasm (YDR368W_complex_degradation_cytoplasm)
   YDR368W_complex => YDR368W_subunit  (cytoplasm)

9358. degradation of YDR368W Peptide (YDR368W_subunit_degradation)
   405 H2O + 405 ATP + YDR368W_subunit => 405 H+ + 405 phosphate + 21 L-glutamate + 5 L-methionine + 22 L-alanine + 8 L-glutamine + 405 ADP + 16 L-aspartate + 19 L-glycine + 10 L-arginine + 18 L-asparagine + 19 L-serine + 2 L-cysteine + 6 L-histidine + 25 L-isoleucine + 18 L-proline + 19 L-threonine + 7 L-tryptophan + 7 L-tyrosine + 29 L-leucine + 26 L-lysine + 11 L-phenylalanine + 24 L-valine  (cytoplasm)
   Genes: Proteasome

9359. YDR368W Misfolding degradation (YDR368W_degradation_misfolding_cytoplasm)
   YDR368W_misfolding => YDR368W_subunit  (cytoplasm)

9360. biosynthesis of YDR373W Peptide (YDR373W_translation)
   924 H2O + 542 ATP + 382 GTP + Ala-tRNA(GCA) + 2 Ala-tRNA(GCC) + Ala-tRNA(GCG) + 3 Ala-tRNA(GCU) + 4 Arg-tRNA(AGA) + 4 Asn-tRNA(AAC) + 3 Asn-tRNA(AAU) + 3 Asp-tRNA(GAC) + 14 Asp-tRNA(GAU) + 3 Gln-tRNA(CAA) + 2 Gln-tRNA(CAG) + 11 Glu-tRNA(GAA) + 4 Glu-tRNA(GAG) + 2 Gly-tRNA(GGC) + Gly-tRNA(GGG) + 4 Gly-tRNA(GGU) + His-tRNA(CAC) + 3 His-tRNA(CAU) + 3 Ile-tRNA(AUA) + 3 Ile-tRNA(AUC) + 5 Ile-tRNA(AUU) + 2 Leu-tRNA(CUA) + 3 Leu-tRNA(CUG) + 5 Leu-tRNA(CUU) + 2 Leu-tRNA(UUA) + 6 Leu-tRNA(UUG) + 8 Lys-tRNA(AAA) + 7 Lys-tRNA(AAG) + Met1-tRNA(AUG1) + 6 Met2-tRNA(AUG) + 4 Phe-tRNA(UUC) + 12 Phe-tRNA(UUU) + Pro-tRNA(CCA) + 2 Pro-tRNA(CCC) + 2 Pro-tRNA(CCU) + Ser-tRNA(AGC) + Ser-tRNA(UCA) + 3 Ser-tRNA(UCC) + 4 Ser-tRNA(UCU) + 6 Thr-tRNA(ACA) + 2 Thr-tRNA(ACC) + Thr-tRNA(ACU) + 2 Trp-tRNA(UGG) + 3 Tyr-tRNA(UAC) + 4 Tyr-tRNA(UAU) + Val-tRNA(GUA) + Val-tRNA(GUC) + Val-tRNA(GUG) + 5 Val-tRNA(GUU) + 3 Arg-tRNA(AGG) + Cys-tRNA(UGC) + Cys-tRNA(UGU) + 5 Gly-tRNA(GGA) + 3 Ser-tRNA(AGU) + 4 Thr-tRNA(ACG) => 924 H+ + 924 phosphate + 542 ADP + 382 GDP + 8 tRNA(AAA) + 4 tRNA(AAC) + 7 tRNA(AAG) + 3 tRNA(AAU) + 6 tRNA(ACA) + 2 tRNA(ACC) + tRNA(ACU) + 4 tRNA(AGA) + tRNA(AGC) + 3 tRNA(AUA) + 3 tRNA(AUC) + 6 tRNA(AUG) + tRNA(AUG1) + 5 tRNA(AUU) + 3 tRNA(CAA) + tRNA(CAC) + 2 tRNA(CAG) + 3 tRNA(CAU) + tRNA(CCA) + 2 tRNA(CCC) + 2 tRNA(CCU) + 2 tRNA(CUA) + 3 tRNA(CUG) + 5 tRNA(CUU) + 11 tRNA(GAA) + 3 tRNA(GAC) + 4 tRNA(GAG) + 14 tRNA(GAU) + tRNA(GCA) + 2 tRNA(GCC) + tRNA(GCG) + 3 tRNA(GCU) + 2 tRNA(GGC) + tRNA(GGG) + 4 tRNA(GGU) + tRNA(GUA) + tRNA(GUC) + tRNA(GUG) + 5 tRNA(GUU) + 3 tRNA(UAC) + 4 tRNA(UAU) + tRNA(UCA) + 3 tRNA(UCC) + 4 tRNA(UCU) + 2 tRNA(UGG) + 2 tRNA(UUA) + 4 tRNA(UUC) + 6 tRNA(UUG) + 12 tRNA(UUU) + 4 tRNA(ACG) + 3 tRNA(AGG) + 3 tRNA(AGU) + 5 tRNA(GGA) + tRNA(UGC) + tRNA(UGU) + YDR373W_peptide  (cytoplasm)
   Genes: Ribosome

9361. biosynthesis of YDR377W Peptide (YDR377W_translation)
   539 H2O + 335 ATP + 204 GTP + 3 Ala-tRNA(GCA) + 5 Ala-tRNA(GCC) + Ala-tRNA(GCG) + 4 Ala-tRNA(GCU) + 3 Arg-tRNA(AGA) + Arg-tRNA(CGU) + Asn-tRNA(AAC) + 4 Asn-tRNA(AAU) + 2 Asp-tRNA(GAU) + Gln-tRNA(CAA) + 2 Glu-tRNA(GAA) + Glu-tRNA(GAG) + Gly-tRNA(GGC) + Gly-tRNA(GGG) + 4 Gly-tRNA(GGU) + His-tRNA(CAC) + 5 His-tRNA(CAU) + 2 Ile-tRNA(AUA) + Ile-tRNA(AUC) + 4 Ile-tRNA(AUU) + Leu-tRNA(CUA) + 5 Leu-tRNA(UUG) + 5 Lys-tRNA(AAA) + 5 Lys-tRNA(AAG) + Met1-tRNA(AUG1) + Met2-tRNA(AUG) + 6 Phe-tRNA(UUU) + 5 Pro-tRNA(CCA) + 2 Pro-tRNA(CCU) + 2 Ser-tRNA(UCC) + Ser-tRNA(UCG) + 3 Ser-tRNA(UCU) + Thr-tRNA(ACA) + Thr-tRNA(ACU) + Trp-tRNA(UGG) + 2 Tyr-tRNA(UAC) + 4 Tyr-tRNA(UAU) + Val-tRNA(GUA) + Val-tRNA(GUG) + 3 Val-tRNA(GUU) + Arg-tRNA(CGC) + Gly-tRNA(GGA) + Ser-tRNA(AGU) => 539 H+ + 539 phosphate + 335 ADP + 204 GDP + 5 tRNA(AAA) + tRNA(AAC) + 5 tRNA(AAG) + 4 tRNA(AAU) + tRNA(ACA) + tRNA(ACU) + 3 tRNA(AGA) + 2 tRNA(AUA) + tRNA(AUC) + tRNA(AUG) + tRNA(AUG1) + 4 tRNA(AUU) + tRNA(CAA) + tRNA(CAC) + 5 tRNA(CAU) + 5 tRNA(CCA) + 2 tRNA(CCU) + tRNA(CGU) + tRNA(CUA) + 2 tRNA(GAA) + tRNA(GAG) + 2 tRNA(GAU) + 3 tRNA(GCA) + 5 tRNA(GCC) + tRNA(GCG) + 4 tRNA(GCU) + tRNA(GGC) + tRNA(GGG) + 4 tRNA(GGU) + tRNA(GUA) + tRNA(GUG) + 3 tRNA(GUU) + 2 tRNA(UAC) + 4 tRNA(UAU) + 2 tRNA(UCC) + tRNA(UCG) + 3 tRNA(UCU) + tRNA(UGG) + 5 tRNA(UUG) + 6 tRNA(UUU) + tRNA(AGU) + tRNA(CGC) + tRNA(GGA) + YDR377W_peptide  (cytoplasm)
   Genes: Ribosome

9362. biosynthesis of YDR384C Peptide (YDR384C_translation)
   1220 H2O + 668 ATP + 552 GTP + 4 Ala-tRNA(GCA) + 5 Ala-tRNA(GCC) + 4 Ala-tRNA(GCG) + 3 Ala-tRNA(GCU) + 3 Arg-tRNA(AGA) + 6 Asn-tRNA(AAC) + 10 Asn-tRNA(AAU) + 5 Asp-tRNA(GAC) + 8 Asp-tRNA(GAU) + Gln-tRNA(CAA) + 5 Gln-tRNA(CAG) + 4 Glu-tRNA(GAA) + 3 Glu-tRNA(GAG) + 8 Gly-tRNA(GGC) + 7 Gly-tRNA(GGG) + 10 Gly-tRNA(GGU) + 2 His-tRNA(CAC) + Ile-tRNA(AUA) + 2 Ile-tRNA(AUC) + 10 Ile-tRNA(AUU) + 11 Leu-tRNA(CUA) + 4 Leu-tRNA(CUC) + 3 Leu-tRNA(CUG) + 2 Leu-tRNA(CUU) + 4 Leu-tRNA(UUA) + 14 Leu-tRNA(UUG) + 2 Lys-tRNA(AAA) + 3 Lys-tRNA(AAG) + Met1-tRNA(AUG1) + 7 Met2-tRNA(AUG) + 14 Phe-tRNA(UUC) + 8 Phe-tRNA(UUU) + 2 Pro-tRNA(CCA) + 2 Pro-tRNA(CCC) + 4 Pro-tRNA(CCU) + 2 Ser-tRNA(AGC) + 2 Ser-tRNA(UCA) + 3 Ser-tRNA(UCC) + 6 Ser-tRNA(UCG) + 7 Ser-tRNA(UCU) + 6 Thr-tRNA(ACA) + 6 Thr-tRNA(ACC) + 6 Thr-tRNA(ACU) + 5 Trp-tRNA(UGG) + 5 Tyr-tRNA(UAC) + 6 Tyr-tRNA(UAU) + 4 Val-tRNA(GUC) + 4 Val-tRNA(GUG) + 5 Val-tRNA(GUU) + 2 Arg-tRNA(AGG) + 2 Arg-tRNA(CGC) + 3 Cys-tRNA(UGC) + 6 Cys-tRNA(UGU) + 3 Gly-tRNA(GGA) + 2 Pro-tRNA(CCG) + 5 Ser-tRNA(AGU) + 3 Thr-tRNA(ACG) => 1220 H+ + 1220 phosphate + 668 ADP + 552 GDP + 2 tRNA(AAA) + 6 tRNA(AAC) + 3 tRNA(AAG) + 10 tRNA(AAU) + 6 tRNA(ACA) + 6 tRNA(ACC) + 6 tRNA(ACU) + 3 tRNA(AGA) + 2 tRNA(AGC) + tRNA(AUA) + 2 tRNA(AUC) + 7 tRNA(AUG) + tRNA(AUG1) + 10 tRNA(AUU) + tRNA(CAA) + 2 tRNA(CAC) + 5 tRNA(CAG) + 2 tRNA(CCA) + 2 tRNA(CCC) + 4 tRNA(CCU) + 11 tRNA(CUA) + 4 tRNA(CUC) + 3 tRNA(CUG) + 2 tRNA(CUU) + 4 tRNA(GAA) + 5 tRNA(GAC) + 3 tRNA(GAG) + 8 tRNA(GAU) + 4 tRNA(GCA) + 5 tRNA(GCC) + 4 tRNA(GCG) + 3 tRNA(GCU) + 8 tRNA(GGC) + 7 tRNA(GGG) + 10 tRNA(GGU) + 4 tRNA(GUC) + 4 tRNA(GUG) + 5 tRNA(GUU) + 5 tRNA(UAC) + 6 tRNA(UAU) + 2 tRNA(UCA) + 3 tRNA(UCC) + 6 tRNA(UCG) + 7 tRNA(UCU) + 5 tRNA(UGG) + 4 tRNA(UUA) + 14 tRNA(UUC) + 14 tRNA(UUG) + 8 tRNA(UUU) + 3 tRNA(ACG) + 2 tRNA(AGG) + 5 tRNA(AGU) + 2 tRNA(CCG) + 2 tRNA(CGC) + 3 tRNA(GGA) + 3 tRNA(UGC) + 6 tRNA(UGU) + YDR384C_peptide  (cytoplasm)
   Genes: Ribosome

9363. YDR384C folding (YDR384C_folding_cytoplasm)
   YDR384C_peptide => YDR384C_folding  (cytoplasm)

9364. YDR384C Misfolding (YDR384C_misfolding_cytoplasm)
   YDR384C_folding => YDR384C_misfolding  (cytoplasm)

9365. YDR384C refolding (YDR384C_refolding_cytoplasm)
   YDR384C_misfolding => YDR384C_folding  (cytoplasm)

9366. YDR384C complex formation from its foldings (YDR384C_complex_formation_cytoplasm)
   YDR384C_folding => YDR384C_complex  (cytoplasm)

9367. YDR384C complex degradation_cytoplasm (YDR384C_complex_degradation_cytoplasm)
   YDR384C_complex => YDR384C_subunit  (cytoplasm)

9368. degradation of YDR384C Peptide (YDR384C_subunit_degradation)
   357 H2O + 357 ATP + YDR384C_subunit => 357 H+ + 357 phosphate + 7 L-glutamate + 8 L-methionine + 16 L-alanine + 6 L-glutamine + 357 ADP + 13 L-aspartate + 28 L-glycine + 7 L-arginine + 16 L-asparagine + 25 L-serine + 9 L-cysteine + 2 L-histidine + 13 L-isoleucine + 10 L-proline + 21 L-threonine + 5 L-tryptophan + 11 L-tyrosine + 38 L-leucine + 5 L-lysine + 22 L-phenylalanine + 13 L-valine  (cytoplasm)
   Genes: Proteasome

9369. YDR384C Misfolding degradation (YDR384C_degradation_misfolding_cytoplasm)
   YDR384C_misfolding => YDR384C_subunit  (cytoplasm)